One subsystem of Lactobacillus casei strain Z11 (Tjmoutinho/Lactobacillus), a genome-scale metabolic model of Lacticaseibacillus casei: 13 reactions and 14 genes.
The model file names no subsystems; reactions are grouped by the subsystem or pathway that their identifiers have in BiGG, VMH, KEGG or MetaCyc, so a group may be only a fragment of its pathway.

reaction | equation | compartment | EC | gene rule | PMID
Succinate-semialdehyde:NADP+ oxidoreductase | H2O + NADP + 4-Oxobutanoate => NADPH + Succinate + 2 H+ | cytosol | 1.2.1.16, 1.2.1.79 | 1582__SBML_DOTNSBML_DOT__peg_._2559 | -
N-Acetyl-L-aspartate amidohydrolase | H2O + N-Acetyl-L-aspartate <=> Acetate + L-Aspartate | cytosol | 3.5.1.15 | 1582__SBML_DOTNSBML_DOT__peg_._2937 | -
L-Aspartate:2-oxoglutarate aminotransferase | 2-Oxoglutarate + L-Aspartate <=> L-Glutamate + Oxaloacetate | cytosol | 2.6.1.1 | 1582__SBML_DOTNSBML_DOT__peg_._532 or 1582__SBML_DOTNSBML_DOT__peg_._983 | -
L-Glutamate:ammonia ligase (ADP-forming) | ATP + NH3 + L-Glutamate => ADP + Phosphate + L-Glutamine + H+ | cytosol | 6.3.1.2 | 1582__SBML_DOTNSBML_DOT__peg_._1313 | -
L-Glutamate:NADP+ oxidoreductase (transaminating) | NADP + 2 L-Glutamate <=> NADPH + 2-Oxoglutarate + L-Glutamine + H+ | cytosol | 1.4.1.13 | 1582__SBML_DOTNSBML_DOT__peg_._333 and 1582__SBML_DOTNSBML_DOT__peg_._334 | -
L-Glutamate:NADP+ oxidoreductase (deaminating) | H2O + NADP + L-Glutamate <=> NADPH + NH3 + 2-Oxoglutarate + H+ | cytosol | 1.4.1.3, 1.4.1.4 | 1582__SBML_DOTNSBML_DOT__peg_._1632 | -
L-Citrulline:L-aspartate ligase (AMP-forming) | ATP + L-Aspartate + Citrulline <=> PPi + AMP + 2 H+ + L-Argininosuccinate | cytosol | 6.3.4.5 | 1582__SBML_DOTNSBML_DOT__peg_._2950 | -
2-(Nomega-L-arginino)succinate arginine-lyase (fumarate-forming) | L-Argininosuccinate <=> L-Arginine + Fumarate | cytosol | 4.3.2.1 | 1582__SBML_DOTNSBML_DOT__peg_._2951 | -
L-Aspartate ammonia-lyase | L-Aspartate <=> NH3 + Fumarate | cytosol | 3.5.1.38, 4.3.1.1 | 1582__SBML_DOTNSBML_DOT__peg_._2998 | -
Succinate-semialdehyde:NAD+ oxidoreductase | H2O + NAD + 4-Oxobutanoate => NADH + Succinate + 2 H+ | cytosol | 1.2.1.16, 1.2.1.24 | 1582__SBML_DOTNSBML_DOT__peg_._2559 | -
Carbon-dioxide:ammonia ligase (ADP-forming,carbamate-phosphorylating) | H2O + 2 ATP + CO2 + NH3 <=> 2 ADP + Phosphate + 3 H+ + Carbamoylphosphate | cytosol | 6.3.4.16, 6.3.4.16- | 1582__SBML_DOTNSBML_DOT__peg_._317 | -
L-Alanine:NAD+ oxidoreductase (deaminating) | H2O + NAD + L-Alanine <=> NADH + NH3 + Pyruvate + H+ | cytosol | 1.4.1.1 | 1582__SBML_DOTNSBML_DOT__peg_._2191 | -
L-Asparagine amidohydrolase | H2O + L-Asparagine => NH3 + L-Aspartate | cytosol | 3.5.1.1, 3.5.1.38 | 1582__SBML_DOTNSBML_DOT__peg_._1502 | -

Genes: 1582__SBML_DOTNSBML_DOT__peg_._2559, 1582__SBML_DOTNSBML_DOT__peg_._2951, 1582__SBML_DOTNSBML_DOT__peg_._2937, 1582__SBML_DOTNSBML_DOT__peg_._1313, 1582__SBML_DOTNSBML_DOT__peg_._317, 1582__SBML_DOTNSBML_DOT__peg_._1632, 1582__SBML_DOTNSBML_DOT__peg_._2191, 1582__SBML_DOTNSBML_DOT__peg_._532, 1582__SBML_DOTNSBML_DOT__peg_._983, 1582__SBML_DOTNSBML_DOT__peg_._2950, 1582__SBML_DOTNSBML_DOT__peg_._333, 1582__SBML_DOTNSBML_DOT__peg_._334, 1582__SBML_DOTNSBML_DOT__peg_._1502, 1582__SBML_DOTNSBML_DOT__peg_._2998

Subsystem: Alanine, aspartate and glutamate metabolism